Entner-Doudoroff pathway I in an organism or community that the file does not name
Subsystem of bin_001 (David-Lee86/min-com-choc), a genome-scale metabolic model of an organism or community that the file does not name. It holds 7 reactions and 8 genes.

- D-glucopyranose 6-phosphate + NADP+ -> 6-phospho D-glucono-1,5-lactone + NADPH + H+ in the cytosol. D-Glucose-6-phosphate:NADP+ 1-oxoreductase, encoded by (bin_001_contig9_231680_233224_+) or (bin_001_contig3_412198_413736_+) or (bin_001_contig8_358418_359887_+).
- 6-phospho D-glucono-1,5-lactone + H2O -> H+ + D-gluconate 6-phosphate in the cytosol. 6-Phospho-D-glucono-1,5-lactone lactonohydrolase, encoded by bin_001_contig9_234156_234896_+.
- D-glyceraldehyde 3-phosphate + phosphate + NAD+ <-> H+ + 3-phospho-D-glyceroyl phosphate + NADH in the cytosol. D-Glyceraldehyde-3-phosphate:NAD+ oxidoreductase(phosphorylating), encoded by bin_001_contig3_374416_375486_-.
- 3-phospho-D-glycerate + ATP <-> 3-phospho-D-glyceroyl phosphate + ADP in the cytosol. ATP:3-phospho-D-glycerate 1-phosphotransferase, encoded by bin_001_contig3_373177_374397_-.
- 2-phospho-D-glycerate <-> phosphoenolpyruvate + H2O in the cytosol. 2-Phospho-D-glycerate hydro-lyase, encoded by bin_001_contig8_61566_62846_-.
- H+ + phosphoenolpyruvate + ADP -> pyruvate + ATP in the cytosol. ATP:pyruvate O2-phosphotransferase, encoded by bin_001_contig18_57565_59040_+.
- 2-phospho-D-glycerate <-> 3-phospho-D-glycerate in the cytosol. 2-Phospho-D-glycerate 2,3-phosphomutase, no gene assigned.

Genes: bin_001_contig9_231680_233224_+, bin_001_contig3_412198_413736_+, bin_001_contig8_358418_359887_+, bin_001_contig3_374416_375486_-, bin_001_contig3_373177_374397_-, bin_001_contig9_234156_234896_+, bin_001_contig8_61566_62846_-, bin_001_contig18_57565_59040_+